Purine metabolism in an organism or community that the file does not name
Subsystem of SRR9206360.asm1 (Gibbons-Lab/2021_microbiome_course_data), a genome-scale metabolic model of an organism or community that the file does not name. It holds 11 reactions and 7 genes.
The model file names no subsystems; reactions are grouped by the subsystem or pathway that their identifiers have in BiGG, VMH, KEGG or MetaCyc, so a group may be only a fragment of its pathway.

reaction | equation | compartment | EC | gene rule | PMID
DGTP:pyruvate 2-O-phosphotransferase, cytosol | DGDP + H+ + Phosphoenolpyruvate → DGTP + Pyruvate | cytosol | 2.7.1.40 | k141_14_205 | -
ANTDR | ATP + Reduced FMN → DATP + FMN C17H19N4O9P + H2O | cytosol | - | k141_24_28 | -
AP3S | ADP + ATP + 4 H+ → P1,P3-Bis(5-adenosyl) triphosphate + Diphosphate | cytosol | - | k141_83_284 | -
TPHAP | H2O + P1,P3-Bis(5-adenosyl) triphosphate → ADP + AMP + 5 H+ | cytosol | - | - | -
ATAH_1 | Allantoate + H2O ⇌ (-)-Ureidoglycolate + Urea | cytosol | - | - | -
Deoxyguanosine kinase | ATP + Deoxyguanosine → ADP + DGMP + H+ | cytosol | 2.7.1.113, 2.7.1.145, 2.7.1.74 | k141_24_12 | -
GDPDPKE | ATP + GTP + 6 H+ → AMP + PppGpp | cytosol | - | k141_29_128 | -
PPGPPDPE | H2O + PppGpp → GTP + 7 H+ + Diphosphate | cytosol | - | k141_29_128 | -
Nucleoside diphosphate kinase  ATPIDP | ATP + IDP ⇌ ADP + ITP | cytosol | 2.7.4.6 | k141_29_221 or k141_49_58 | -
RNTR2_2 | Reduced FMN + GTP → DGTP + FMN C17H19N4O9P + H2O | cytosol | - | k141_24_28 | -
DATP:pyruvate O2-phosphotransferase Purine metabolism EC:2.7.1.40 | DADP + H+ + Phosphoenolpyruvate → DATP + Pyruvate | cytosol | 2.7.1.40 | k141_14_205 | -